One subsystem of AUG15_reduced_model_CF_ZeLa_P2_Bio145 (LewisLabUCSD/iCHO3K), a genome-scale metabolic model of an organism or community that the file does not name: 4 reactions and 43 genes.

1. cytochrome c oxidase, mitochondrial Complex IV
   7.92 H+ [mitochondrion] + o2 [mitochondrion] + 4 ferrocytochrome c [mitochondrion] => 1.96 h2o [mitochondrion] + 4 ferricytochrome c [mitochondrion] + 4 H+ [mitochondrial intermembrane space] + 0.02 superoxide anion [mitochondrion]
   Genes: COX1 and COX2 and COX3 and LOC100770670 and LOC100757022 and LOC100765757 and LOC100768321 and LOC100764001 and LOC100757101 and (LOC100766809 or LOC100768457) and LOC113837268 and LOC103161269 and (LOC100756540 or LOC100767351) and (LOC100764866 or LOC100772782) and LOC103158861 and (LOC100756118 or LOC100759281) and LOC100755207 and LOC100767292 and LOC100764018 and LOC100762701 and LOC100761465 and LOC100759549 and LOC100766959 and LOC100761903 and LOC100756398 and LOC100763079 and LOC100772471 and LOC100751499 and LOC100758725 and LOC100758878 and LOC100768660 and LOC100769017

2. Complex II reaction for respiratory chain
   ubiquinone-10 + FADH2 => ubiquinol-10 + FAD  (mitochondrion)
   Genes: Etfdh or (Etfb and Etfa)

3. inorganic diphosphatase, EC 3.6.1.1
   diphosphate + h2o => H+ + 2 phosphate  (cytosol)
   Genes: Ppa1 or Lhpp or Prune1

4. inorganic diphosphatase, EC 3.6.1.1
   h2o + diphosphate => H+ + 2 phosphate  (mitochondrion)
   Genes: LOC100756805

Subsystem: OXIDATIVE PHOSPHORYLATION